# Biosynthesis of cofactors - Peribacillus psychrosaccharolyticus (part 2 of 2)
KEGG pathway ppsr01240
Organism: Peribacillus psychrosaccharolyticus (Prokaryotes > Bacteria > Bacilli > Peribacillus)
Projected from a reference pathway through KEGG orthologs, so not all of it need apply to this organism.

## Cobalamin biosynthesis, cobyrinate a,c-diamide => cobalamin (module M00122, partly present)
- Alternative to steps 3-4: Adenosyl cobyrinate hexaamide => Adenosyl cobinamide phosphate. Adenosyl cobyrinate hexaamide + D-1-Aminopropan-2-ol O-phosphate + ATP <=> Adenosyl cobinamide phosphate + ADP + Orthophosphate (R06529, EC 6.3.1.10). Catalysed by adenosylcobinamide-phosphate synthase: I6J18_15225.
(5) Adenosyl cobinamide phosphate => Adenosine-GDP-cobinamide. Adenosyl cobinamide phosphate + GTP <=> Adenosine-GDP-cobinamide + Diphosphate (R05222, EC 2.7.7.62). Catalysed by adenosylcobinamide kinase / adenosylcobinamide-phosphate guanylyltransferase: I6J18_15235.
(6) New starting compound: Dimethylbenzimidazole => N1-(5-Phospho-alpha-D-ribosyl)-5,6-dimethylbenzimidazole. Reaction R04148. No gene is listed for this step.
(7) N1-(5-Phospho-alpha-D-ribosyl)-5,6-dimethylbenzimidazole => alpha-Ribazole. N1-(5-Phospho-alpha-D-ribosyl)-5,6-dimethylbenzimidazole + H2O <=> alpha-Ribazole + Orthophosphate (R04594, EC 3.1.3.73). Catalysed by alpha-ribazole phosphatase: I6J18_15245.
(8) Adenosine-GDP-cobinamide + alpha-Ribazole => Cobamide coenzyme. Cobamide coenzyme + GMP <=> Adenosine-GDP-cobinamide + alpha-Ribazole (R05223, EC 2.7.8.26). Catalysed by adenosylcobinamide-GDP ribazoletransferase: cobS (I6J18_15240).

## Pimeloyl-ACP biosynthesis, BioC-BioH pathway, malonyl-ACP => pimeloyl-ACP (module M00572, partly present)
(1) Malonyl-[acyl-carrier protein] => Malonyl-[acp] methyl ester. Reaction R09543. No gene is listed for this step.
(2) Malonyl-[acp] methyl ester => 3-Ketoglutaryl-[acp] methyl ester. Malonyl-[acp] methyl ester + Malonyl-[acyl-carrier protein] <=> 3-Ketoglutaryl-[acp] methyl ester + CO2 + Acyl-carrier protein (R10115, EC 2.3.1.179). Catalysed by 3-oxoacyl-[acyl-carrier-protein] synthase II: fabF (I6J18_09585).
(3) 3-Ketoglutaryl-[acp] methyl ester => 3-Hydroxyglutaryl-[acp] methyl ester. 3-Ketoglutaryl-[acp] methyl ester + NADPH + H+ <=> 3-Hydroxyglutaryl-[acp] methyl ester + NADP+ (R10116, EC 1.1.1.100). Catalysed by 3-oxoacyl-[acyl-carrier protein] reductase: I6J18_02550, fabG (I6J18_04680), I6J18_05410, fabG (I6J18_05775), I6J18_06265, fabG (I6J18_06865), I6J18_07640, I6J18_16700, I6J18_22455.
(4) 3-Hydroxyglutaryl-[acp] methyl ester => Enoylglutaryl-[acp] methyl ester. 3-Hydroxyglutaryl-[acp] methyl ester <=> Enoylglutaryl-[acp] methyl ester + H2O (R10117, EC 4.2.1.59). Catalysed by 3-hydroxyacyl-[acyl-carrier-protein] dehydratase: fabZ (I6J18_15760).
(5) Enoylglutaryl-[acp] methyl ester => Glutaryl-[acp] methyl ester. Enoylglutaryl-[acp] methyl ester + NADPH + H+ <=> Glutaryl-[acp] methyl ester + NADP+ (R10118, EC 1.3.1.10). Catalysed by enoyl-[acyl-carrier protein] reductase I: fabI (I6J18_09440).
(6) Glutaryl-[acp] methyl ester => 3-Ketopimeloyl-[acp] methyl ester. Glutaryl-[acp] methyl ester + Malonyl-[acyl-carrier protein] <=> 3-Ketopimeloyl-[acp] methyl ester + CO2 + Acyl-carrier protein (R10119, EC 2.3.1.179). Catalysed by 3-oxoacyl-[acyl-carrier-protein] synthase II: fabF.
(7) 3-Ketopimeloyl-[acp] methyl ester => 3-Hydroxypimeloyl-[acp] methyl ester. 3-Ketopimeloyl-[acp] methyl ester + NADPH + H+ <=> 3-Hydroxypimeloyl-[acp] methyl ester + NADP+ (R10120, EC 1.1.1.100). Catalysed by 3-oxoacyl-[acyl-carrier protein] reductase: I6J18_02550, fabG, I6J18_05410, I6J18_06265, I6J18_07640, I6J18_16700, I6J18_22455.
(8) 3-Hydroxypimeloyl-[acp] methyl ester => Enoylpimeloyl-[acp] methyl ester. 3-Hydroxypimeloyl-[acp] methyl ester <=> Enoylpimeloyl-[acp] methyl ester + H2O (R10121, EC 4.2.1.59). Catalysed by 3-hydroxyacyl-[acyl-carrier-protein] dehydratase: fabZ.
(9) Enoylpimeloyl-[acp] methyl ester => Pimeloyl-[acyl-carrier protein] methyl ester. Enoylpimeloyl-[acp] methyl ester + NADPH + H+ <=> Pimeloyl-[acyl-carrier protein] methyl ester + NADP+ (R10122, EC 1.3.1.10). Catalysed by enoyl-[acyl-carrier protein] reductase I: fabI.
(10) Pimeloyl-[acyl-carrier protein] methyl ester => Pimeloyl-[acyl-carrier protein]. Reaction R09725. No gene is listed for this step.

## De novo pyrimidine biosynthesis, glutamine (+ PRPP) => UMP (module M00051, partly present)
(1) L-Glutamine => Carbamoyl phosphate. 2 ATP + L-Glutamine + HCO3- + H2O <=> 2 ADP + Orthophosphate + L-Glutamate + Carbamoyl phosphate (R00575, EC 6.3.5.5). Catalysed by carbamoyl-phosphate synthase large subunit: carB (I6J18_07025), I6J18_09635; carbamoyl-phosphate synthase small subunit: carA (I6J18_07030), I6J18_09640.
(2) Carbamoyl phosphate => N-Carbamoyl-L-aspartate. Carbamoyl phosphate + L-Aspartate <=> Orthophosphate + N-Carbamoyl-L-aspartate (R01397, EC 2.1.3.2). Catalysed by aspartate carbamoyltransferase catalytic subunit: I6J18_07040.
(3) N-Carbamoyl-L-aspartate => (S)-Dihydroorotate. (S)-Dihydroorotate + H2O <=> N-Carbamoyl-L-aspartate (R01993, EC 3.5.2.3). Catalysed by dihydroorotase: I6J18_07035.
(4) (S)-Dihydroorotate => Orotate. (S)-Dihydroorotate + NAD+ <=> Orotate + H+ + NADH (R01869, EC 1.3.1.14). Catalysed by dihydroorotate dehydrogenase electron transfer subunit: I6J18_07020; dihydroorotate dehydrogenase (NAD+) catalytic subunit: I6J18_07015.
(5) Orotate + 5-Phospho-alpha-D-ribose 1-diphosphate => Orotidine 5'-phosphate. Orotidine 5'-phosphate + Diphosphate <=> Orotate + 5-Phospho-alpha-D-ribose 1-diphosphate (R01870, EC 2.4.2.10). Catalysed by orotate phosphoribosyltransferase: I6J18_07005.
(6) Orotidine 5'-phosphate => UMP. Orotidine 5'-phosphate <=> UMP + CO2 (R00965, EC 4.1.1.23). Catalysed by orotidine-5'-phosphate decarboxylase: pyrF (I6J18_07010).

## NAD biosynthesis, tryptophan => quinolinate => NAD (module M00912, partly present)
(1) L-Tryptophan => L-Formylkynurenine. L-Tryptophan + Oxygen <=> L-Formylkynurenine (R00678, EC 1.13.11.11). Catalysed by tryptophan 2,3-dioxygenase: kynA (I6J18_05455).
(2) L-Formylkynurenine => L-Kynurenine. L-Formylkynurenine + H2O <=> Formate + L-Kynurenine (R01959, EC 3.5.1.9). Catalysed by arylformamidase: kynB (I6J18_05450).
(3) L-Kynurenine => 3-Hydroxy-L-kynurenine. Reaction R01960. No gene is listed for this step.
(4) 3-Hydroxy-L-kynurenine => 3-Hydroxyanthranilate. 3-Hydroxy-L-kynurenine + H2O <=> 3-Hydroxyanthranilate + L-Alanine (R02668, EC 3.7.1.3). Catalysed by kynureninase: kynU (I6J18_05465).
(5) 3-Hydroxyanthranilate => 2-Amino-3-carboxymuconate semialdehyde. Reaction R02665. No gene is listed for this step.
(6) 2-Amino-3-carboxymuconate semialdehyde => Quinolinate. Quinolinate + H2O <=> 2-Amino-3-carboxymuconate semialdehyde (R04293). Non-enzymatic.
(7) Quinolinate => Nicotinate D-ribonucleotide. Reaction R03348. No gene is listed for this step.
(8) Nicotinate D-ribonucleotide => Deamino-NAD+. ATP + Nicotinate D-ribonucleotide <=> Diphosphate + Deamino-NAD+ (R03005, EC 2.7.7.18). Catalysed by nicotinate-nucleotide adenylyltransferase: nadD (I6J18_08205), I6J18_20220.
(9) Deamino-NAD+ => NAD+. ATP + Deamino-NAD+ + Ammonia <=> AMP + Diphosphate + NAD+ (R00189, EC 6.3.1.5). Catalysed by NAD+ synthase: nadE (I6J18_05535).

## C1-unit interconversion, prokaryotes (module M00140, partly present)
(1) Tetrahydrofolate => 5,10-Methylenetetrahydrofolate. 5,10-Methylenetetrahydrofolate + Glycine + H2O <=> Tetrahydrofolate + L-Serine (R00945, EC 2.1.2.1). Catalysed by glycine hydroxymethyltransferase: I6J18_15585.
(2) 5,10-Methylenetetrahydrofolate <=> 5,10-Methenyltetrahydrofolate. 5,10-Methylenetetrahydrofolate + NADP+ <=> 5,10-Methenyltetrahydrofolate + NADPH (R01220, EC 1.5.1.5). Catalysed by methylenetetrahydrofolate dehydrogenase (NADP+) / methenyltetrahydrofolate cyclohydrolase: folD (I6J18_20910).
(3) 5,10-Methenyltetrahydrofolate <=> 10-Formyltetrahydrofolate. 5,10-Methenyltetrahydrofolate + H2O <=> 10-Formyltetrahydrofolate + H+ (R01655, EC 3.5.4.9). Catalysed by methylenetetrahydrofolate dehydrogenase (NADP+) / methenyltetrahydrofolate cyclohydrolase: folD.
(4) 10-Formyltetrahydrofolate => Tetrahydrofolate. Reaction R00943. No gene is listed for this step.

## Further reactions
- Sulfur-carrier protein => Adenylyl-[sulfur-carrier protein]. Sulfur-carrier protein + ATP <=> Adenylyl-[sulfur-carrier protein] + Diphosphate (R07459, EC 2.7.7.73). Catalysed by sulfur carrier protein ThiS adenylyltransferase: I6J18_15320.
- Adenylyl-[sulfur-carrier protein] => Thiocarboxy-[sulfur-carrier protein]. [Enzyme]-S-sulfanylcysteine + Adenylyl-[sulfur-carrier protein] + Reduced acceptor <=> AMP + Thiocarboxy-[sulfur-carrier protein] + [Enzyme]-cysteine + Acceptor (R07461, EC 2.8.1.4). Catalysed by tRNA uracil 4-sulfurtransferase: thiI (I6J18_18380).
- 4-Amino-2-methyl-5-(phosphooxymethyl)pyrimidine => 4-Amino-5-hydroxymethyl-2-methylpyrimidine diphosphate. ATP + 4-Amino-2-methyl-5-(phosphooxymethyl)pyrimidine <=> ADP + 4-Amino-5-hydroxymethyl-2-methylpyrimidine diphosphate (R04509, EC 2.7.4.7). Catalysed by hydroxymethylpyrimidine/phosphomethylpyrimidine kinase: thiD (I6J18_08345).
- 4-Amino-5-hydroxymethyl-2-methylpyrimidine diphosphate + 2-(2-Carboxy-4-methylthiazol-5-yl)ethyl phosphate => Thiamin monophosphate. 4-Amino-5-hydroxymethyl-2-methylpyrimidine diphosphate + 2-(2-Carboxy-4-methylthiazol-5-yl)ethyl phosphate <=> Thiamin monophosphate + Diphosphate + CO2 (R10712, EC 2.5.1.3). Catalysed by thiamine-phosphate pyrophosphorylase: thiE (I6J18_08350).
- 2-Methoxy-6-all-trans-polyprenyl-1,4-benzoquinol => 5-Methoxy-2-methyl-3-(all-trans-polyprenyl)benzene-1,4-diol. S-Adenosyl-L-methionine + 2-Methoxy-6-all-trans-polyprenyl-1,4-benzoquinol <=> S-Adenosyl-L-homocysteine + 5-Methoxy-2-methyl-3-(all-trans-polyprenyl)benzene-1,4-diol (R09737, EC 2.1.1.201). Catalysed by demethylmenaquinone methyltransferase / 2-methoxy-6-polyprenyl-1,4-benzoquinol methylase: I6J18_21640.
- D-Fructose 6-phosphate => D-Mannose 6-phosphate. D-Mannose 6-phosphate <=> D-Fructose 6-phosphate (R00772, EC 5.3.1.8). Catalysed by mannose-6-phosphate isomerase: manA (I6J18_19470).
- D-Glucose 1-phosphate => UDP-glucose. UTP + D-Glucose 1-phosphate <=> Diphosphate + UDP-glucose (R00289, EC 2.7.7.9). Catalysed by UTP--glucose-1-phosphate uridylyltransferase: galU (I6J18_02025), I6J18_03560, galU (I6J18_19375), galU (I6J18_19495), galU (I6J18_19550).
- UDP-glucose => UDP-glucuronate. UDP-glucose + H2O + 2 NAD+ <=> UDP-glucuronate + 2 NADH + 2 H+ (R00286, EC 1.1.1.22). Catalysed by UDPglucose 6-dehydrogenase: I6J18_03585, I6J18_19505.
- 2-Oxo-3-hydroxy-4-phosphobutanoate <=> O-Phospho-4-hydroxy-L-threonine. O-Phospho-4-hydroxy-L-threonine + 2-Oxoglutarate <=> 2-Oxo-3-hydroxy-4-phosphobutanoate + L-Glutamate (R05085, EC 2.6.1.52). Catalysed by phosphoserine aminotransferase: serC (I6J18_09995).
- Thiamin monophosphate => Thiamine. Thiamin monophosphate + H2O <=> Thiamine + Orthophosphate (R02135, EC 3.1.3.1). Catalysed by alkaline phosphatase: I6J18_04590, I6J18_15935.
- Thiamine => Thiamin diphosphate. ATP + Thiamine <=> AMP + Thiamin diphosphate (R00619, EC 2.7.6.2). Catalysed by thiamine pyrophosphokinase: I6J18_06925.
- (2R)-O-Phospho-3-sulfolactate => (2R)-3-Sulfolactate. (2R)-O-Phospho-3-sulfolactate + H2O <=> (2R)-3-Sulfolactate + Orthophosphate (R05789, EC 3.1.3.71). Catalysed by 2-phosphosulfolactate phosphatase: I6J18_07760.
- 3-Aminopropanal => beta-Alanine. 3-Aminopropanal + NAD+ + H2O <=> beta-Alanine + NADH + H+ (R00904, EC 1.2.1.3). Catalysed by aldehyde dehydrogenase (NAD+): I6J18_08050, I6J18_17600, I6J18_23005.
- [Lipoyl-carrier protein E2]-N6-octanoyl-L-lysine => Enzyme N6-(dihydrolipoyl)lysine. [Lipoyl-carrier protein E2]-N6-octanoyl-L-lysine + [Fe-S] cluster scaffold protein carrying a [4Fe-4S]2+ cluster + 2 S-Adenosyl-L-methionine + 2 Reduced [2Fe-2S] ferredoxin + 8 H+ <=> Enzyme N6-(dihydrolipoyl)lysine + [Fe-S] cluster scaffold protein + 2 Hydrogen sulfide + 4 Fe2+ + 2 L-Methionine + 2 5'-Deoxyadenosine + 2 Oxidized [2Fe-2S] ferredoxin (R12423, EC 2.8.1.8). Catalysed by lipoyl synthase: lipA.
- D-Ribose 5-phosphate + D-Glyceraldehyde 3-phosphate + L-Glutamine => Pyridoxal phosphate. D-Ribose 5-phosphate + D-Glyceraldehyde 3-phosphate + L-Glutamine <=> Pyridoxal phosphate + L-Glutamate + 3 H2O + Orthophosphate (R10089, EC 4.3.3.6). Catalysed by pyridoxal 5'-phosphate synthase pdxS subunit: pdxS (I6J18_04240); pyridoxal 5'-phosphate synthase pdxT subunit: pdxT (I6J18_04235).
- Chorismate => 4-Amino-4-deoxychorismate. Chorismate + L-Glutamine <=> 4-Amino-4-deoxychorismate + L-Glutamate (R01716, EC 2.6.1.85). Catalysed by para-aminobenzoate synthetase / 4-amino-4-deoxychorismate lyase: pabB (I6J18_03380).
- 4-Amino-4-deoxychorismate => 4-Aminobenzoate. 4-Amino-4-deoxychorismate <=> 4-Aminobenzoate + Pyruvate (R05553, EC 4.1.3.38). Catalysed by para-aminobenzoate synthetase / 4-amino-4-deoxychorismate lyase: pabB.
- Phylloquinone => Phylloquinol. Phylloquinone + NADH + H+ <=> Phylloquinol + NAD+ (R03816, EC 1.6.5.2). Catalysed by NAD(P)H dehydrogenase (quinone): I6J18_00320, wrbA (I6J18_05425), wrbA (I6J18_22725); NAD(P)H dehydrogenase (quinone): I6J18_02595, I6J18_06740.
- Heme => Heme O. Heme + H2O + trans,trans-Farnesyl diphosphate <=> Heme O + Diphosphate (R07411, EC 2.5.1.141). Catalysed by heme o synthase: I6J18_07315.
- Heme O => Heme A. Heme O + H2O + 2 Acceptor <=> Heme A + 2 Reduced acceptor (R07412, EC 1.17.99.9). Catalysed by heme a synthase: I6J18_07320.
- GTP => 7,8-Dihydroneopterin 3'-triphosphate. GTP + H2O <=> 7,8-Dihydroneopterin 3'-triphosphate + Formate (R00424, EC 3.5.4.16). Catalysed by GTP cyclohydrolase IA: folE.
- 7,8-Dihydroneopterin 3'-triphosphate => 6-Pyruvoyltetrahydropterin. 7,8-Dihydroneopterin 3'-triphosphate <=> 6-Pyruvoyltetrahydropterin + Triphosphate (R04286, EC 4.2.3.12). Catalysed by 6-pyruvoyltetrahydropterin/6-carboxytetrahydropterin synthase: queD (I6J18_01405).
- 4-Methyl-5-(2-phosphooxyethyl)thiazole + 4-Amino-5-hydroxymethyl-2-methylpyrimidine diphosphate => Thiamin monophosphate. 4-Amino-5-hydroxymethyl-2-methylpyrimidine diphosphate + 4-Methyl-5-(2-phosphooxyethyl)thiazole <=> Diphosphate + Thiamin monophosphate (R03223, EC 2.5.1.3). Catalysed by thiamine-phosphate pyrophosphorylase: thiE.
- Menaquinone => Menaquinol. Menaquinone + H+ + NADH <=> Menaquinol + NAD+ (R02964, EC 1.6.5.2). Catalysed by NAD(P)H dehydrogenase (quinone): I6J18_00320, wrbA; NAD(P)H dehydrogenase (quinone): I6J18_02595, I6J18_06740.
- NAD+ => NADP+. ATP + NAD+ <=> ADP + NADP+ (R00104, EC 2.7.1.23). Catalysed by NAD+ kinase: I6J18_09460, I6J18_18405.
- Dihydrofolate <=> Folate. Dihydrofolate + NAD+ <=> Folate + NADH + H+ (R02235, EC 1.5.1.3). Catalysed by dihydrofolate reductase: I6J18_22195.
- Folate => Tetrahydrofolate. Tetrahydrofolate + 2 NAD+ <=> Folate + 2 NADH + 2 H+ (R00937, EC 1.5.1.3). Catalysed by dihydrofolate reductase: I6J18_22195.
- Tetrahydrofolate <=> THF-L-glutamate. ATP + Tetrahydrofolate + L-Glutamate <=> ADP + Orthophosphate + THF-L-glutamate (R00942, EC 6.3.2.17). Catalysed by dihydrofolate synthase / folylpolyglutamate synthase: I6J18_19065.
- Folate => Tetrahydrofolate. Tetrahydrofolate + 2 NADP+ <=> Folate + 2 NADPH + 2 H+ (R00940, EC 1.5.1.3). Catalysed by dihydrofolate reductase: I6J18_22195.
- Dihydrofolate <=> Folate. Dihydrofolate + NADP+ <=> Folate + NADPH + H+ (R02236, EC 1.5.1.3). Catalysed by dihydrofolate reductase: I6J18_22195.
- Thiamine => 5-(2-Hydroxyethyl)-4-methylthiazole + 4-Amino-5-hydroxymethyl-2-methylpyrimidine. Thiamine + H2O <=> 4-Amino-5-hydroxymethyl-2-methylpyrimidine + 5-(2-Hydroxyethyl)-4-methylthiazole + H+ (R02133, EC 3.5.99.2). Catalysed by thiaminase (transcriptional activator TenA): tenA (I6J18_05115).
- 4-Amino-5-hydroxymethyl-2-methylpyrimidine => 4-Amino-2-methyl-5-(phosphooxymethyl)pyrimidine. ATP + 4-Amino-5-hydroxymethyl-2-methylpyrimidine <=> ADP + 4-Amino-2-methyl-5-(phosphooxymethyl)pyrimidine (R03471, EC 2.7.1.49). Catalysed by hydroxymethylpyrimidine/phosphomethylpyrimidine kinase: thiD.
- 5-(2-Hydroxyethyl)-4-methylthiazole => 4-Methyl-5-(2-phosphooxyethyl)thiazole. ATP + 5-(2-Hydroxyethyl)-4-methylthiazole <=> ADP + 4-Methyl-5-(2-phosphooxyethyl)thiazole (R04448, EC 2.7.1.50). Catalysed by hydroxyethylthiazole kinase: thiM (I6J18_08355).
- Enzyme N6-(dihydrolipoyl)lysine <=> Enzyme N6-(lipoyl)lysine. Enzyme N6-(dihydrolipoyl)lysine + NAD+ <=> Enzyme N6-(lipoyl)lysine + NADH + H+ (R07618, EC 1.8.1.4). Catalysed by dihydrolipoyl dehydrogenase: lpdA (I6J18_07465), lpdA (I6J18_20985).
- Pyridoxal <=> Pyridoxal phosphate. ATP + Pyridoxal <=> ADP + Pyridoxal phosphate (R00174, EC 2.7.1.35). Catalysed by pyridoxine kinase: pdxK (I6J18_15300).
- L-Methionine => S-Adenosyl-L-methionine. Orthophosphate + Diphosphate + S-Adenosyl-L-methionine <=> ATP + L-Methionine + H2O (R00177, EC 2.5.1.6). Catalysed by S-adenosylmethionine synthetase: I6J18_17945.
- Nicotinate => Nicotinate D-ribonucleotide. Nicotinate D-ribonucleotide + Diphosphate + ADP + Orthophosphate <=> Nicotinate + 5-Phospho-alpha-D-ribose 1-diphosphate + ATP + H2O + H+ (R01724, EC 6.3.4.21). Catalysed by nicotinate phosphoribosyltransferase: I6J18_05540, I6J18_08210.
- Cob(I)alamin => Cobamide coenzyme. ATP + Cob(I)alamin <=> Triphosphate + Cobamide coenzyme (R01492, EC 2.5.1.17). Catalysed by cob(I)alamin adenosyltransferase: I6J18_06150, I6J18_15255.
- Pyridoxine <=> Pyridoxine phosphate. ATP + Pyridoxine <=> ADP + Pyridoxine phosphate (R01909, EC 2.7.1.35). Catalysed by pyridoxine kinase: pdxK.
- L-Cysteine => [Enzyme]-S-sulfanylcysteine. [Enzyme]-cysteine + L-Cysteine <=> [Enzyme]-S-sulfanylcysteine + L-Alanine (R07460, EC 2.8.1.7). Catalysed by cysteine desulfurase: I6J18_18375, I6J18_20015.
- Octanoic acid => [Lipoyl-carrier protein E2]-N6-octanoyl-L-lysine. ATP + Octanoic acid + Lipoyl-carrier protein E2 <=> [Lipoyl-carrier protein E2]-N6-octanoyl-L-lysine + AMP + Diphosphate (R12429, EC 6.3.1.20). Catalysed by lipoate---protein ligase: I6J18_09900.
- 7,8-Dihydrobiopterin => Tetrahydrobiopterin. Tetrahydrobiopterin + NADP+ <=> 7,8-Dihydrobiopterin + NADPH + H+ (R11765, EC 1.5.1.3). Catalysed by dihydrofolate reductase: I6J18_22195.
- THF-polyglutamate <=> THF-polyglutamate. ATP + THF-polyglutamate(n) + L-Glutamate <=> ADP + Orthophosphate + THF-polyglutamate(n+1) (R04241, EC 6.3.2.17). Catalysed by dihydrofolate synthase / folylpolyglutamate synthase: I6J18_19065.

## Modules complete in this genome
- Riboflavin biosynthesis, plants and bacteria, GTP => riboflavin/FMN/FAD (M00125)
- Tetrahydrofolate biosynthesis, GTP => THF (M00126)
- Adenine ribonucleotide biosynthesis, IMP => ADP,ATP (M00049)
- Pyrimidine ribonucleotide biosynthesis, UMP => UDP/UTP,CDP/CTP (M00052)
- Menaquinone biosynthesis, chorismate (+ polyprenyl-PP) => menaquinol (M00116)
- Pantothenate biosynthesis, valine/L-aspartate => pantothenate (M00119)
- Coenzyme A biosynthesis, pantothenate => CoA (M00120)
- Lipoic acid biosynthesis, animals and bacteria, octanoyl-ACP => dihydrolipoyl-H => dihydrolipoyl-E2 (M00883)
- Molybdenum cofactor biosynthesis, GTP => molybdenum cofactor (M00880)
- Heme biosynthesis, bacteria, glutamyl-tRNA => coproporphyrin III => heme (M00926)
- Pyridoxal phosphate biosynthesis, R5P + glyceraldehyde-3P + glutamine => pyridoxal-P (M00916)
